# Cardiolipin Biosynthesis CL(a-13:0/i-24:0/a-21:0/i-21:0) (SMP0048886, PW049794)

Organism: Homo sapiens
Category: Disease

## Reactions
1. NADH + Dihydroxyacetone phosphate + Hydrogen Ion => NAD + Glycerol 3-phosphate; catalysed by Glycerol-3-phosphate dehydrogenase [NAD(+)], cytoplasmic (GPD1)
2. Anteisotridecanoyl-CoA + Glycerol 3-phosphate => Coenzyme A + LPA(a-13:0/0:0); catalysed by Glycerol-3-phosphate acyltransferase 1, mitochondrial (GPAM)
3. Isotetracosanoyl-CoA + LPA(a-13:0/0:0) => Coenzyme A + PA(a-13:0/i-24:0); catalysed by 1-acyl-sn-glycerol-3-phosphate acyltransferase epsilon (AGPAT5)
4. PA(a-13:0/i-24:0) + Cytidine triphosphate => CDP-DG(a-13:0/i-24:0) + Pyrophosphate; catalysed by Phosphatidate cytidylyltransferase 2 (CDS2); EC 2.7.7.41
5. CDP-DG(a-13:0/i-24:0) + Glycerol 3-phosphate => Cytidine monophosphate + PGP(a-13:0/i-24:0); catalysed by CDP-diacylglycerol--glycerol-3-phosphate 3-phosphatidyltransferase, mitochondrial (PGS1); EC 2.7.8.5
6. Water + PGP(a-13:0/i-24:0) => PG(a-13:0/i-24:0) + Phosphate; catalysed by Phosphatidylglycerophosphatase and protein-tyrosine phosphatase 1 (PTPMT1)
7. CDP-DG(a-21:0/i-21:0) + PG(a-13:0/i-24:0) => Cytidine monophosphate + CL(a-13:0/i-24:0/a-21:0/i-21:0); catalysed by Cardiolipin synthase (CRLS1)

## Linked pathways
Glycolysis via Dihydroxyacetone phosphate

## Proteins
Phosphatidate cytidylyltransferase 2 (CDS2, O95674); Cardiolipin synthase (CRLS1, Q9UJA2); CDP-diacylglycerol--glycerol-3-phosphate 3-phosphatidyltransferase, mitochondrial (PGS1, Q32NB8); Glycerol-3-phosphate acyltransferase 1, mitochondrial (GPAM, Q9HCL2); Glycerol-3-phosphate dehydrogenase [NAD(+)], cytoplasmic (GPD1, P21695); Phosphatidylglycerophosphatase and protein-tyrosine phosphatase 1 (PTPMT1, Q8WUK0); 1-acyl-sn-glycerol-3-phosphate acyltransferase epsilon (AGPAT5, Q9NUQ2)

## Metabolites
Anteisotridecanoyl-CoA; CDP-DG(a-13:0/i-24:0); CDP-DG(a-21:0/i-21:0); CL(a-13:0/i-24:0/a-21:0/i-21:0); Coenzyme A; Cytidine monophosphate; Cytidine triphosphate; Dihydroxyacetone phosphate; Glycerol 3-phosphate; Hydrogen Ion; Isotetracosanoyl-CoA; LPA(a-13:0/0:0); NAD; NADH; PA(a-13:0/i-24:0); PG(a-13:0/i-24:0); PGP(a-13:0/i-24:0); Phosphate; Pyrophosphate; Water

## Summary
Cardiolipin (CL) is an important component of the inner mitochondrial membrane where it constitutes about 20% of the total lipid composition. It is essential for the optimal function of numerous enzymes that are involved in mitochondrial energy metabolism. (Wikipedia) Cardiolipin biosynthesis occurs mainly in the mitochondria, but there also exists an alternative synthesis route for CDP-diacylglycerol that takes place in the endoplasmic reticulum. This second route may supplement this pathway. All membrane-localized enzymes are coloured dark green in the image. First, dihydroxyacetone phosphate (or glycerone phosphate) from glycolysis is used by the cytosolic enzyme glycerol-3-phosphate dehydrogenase [NAD(+)] to synthesize sn-glycerol 3-phosphate. Second, the mitochondrial outer membrane enzyme glycerol-3-phosphate acyltransferase esterifies an acyl-group to the sn-1 position of sn-glycerol 3-phosphate to form 1-acyl-sn-glycerol 3-phosphate (lysophosphatidic acid or LPA). Third, the enzyme 1-acyl-sn-glycerol-3-phosphate acyltransferase converts LPA into phosphatidic acid (PA or 1,2-diacyl-sn-glycerol 3-phosphate) by esterifying an acyl-group to the sn-2 position of the glycerol backbone. PA is then transferred to the inner mitochondrial membrane to continue cardiolipin synthesis. Fourth, magnesium-dependent phosphatidate cytidylyltransferase catalyzes the conversion of PA into CDP-diacylglycerol. Fifth, CDP-diacylglycerol--glycerol-3-phosphate 3-phosphatidyltransferase synthesizes phosphatidylglycerophosphate (PGP). Sixth, phosphatidylglycerophosphatase and protein-tyrosine phosphatase dephosphorylates PGP to form phosphatidylglycerol (PG). Last, cardiolipin synthase catalyzes the synthesis of cardiolipin by transferring a phosphatidyl group from a second CDP-diacylglycerol to PG. It requires a divalent metal cation cofactor. Newly synthesized cardiolipins undergo remodeling, a process carried out by the enzyme tafazzin. A mutated tafazzin gene disrupts this post-synthetic remodeling and causes Barth syndrome (BTHS), an X-linked human disease (PMID: 16973164). BTHS patients seem to lack acyl specificity and consequently, many potential cardiolipin species can exist (PMID: 16226238).

## References
PMID 16678169, PMID 21173190, PMID 22409430, PMID 18238778, PMID 16460752, PMID 24549054, PMID 7772607, PMID 14702039, PMID 17974005